Biosynthesis of nucleotide sugars - Pseudomonas stagnisoli
KEGG pathway pstp01250
Organism: Pseudomonas stagnisoli (Prokaryotes > Bacteria > other Gammaproteobacteria > Pseudomonas)
The steps and any description are KEGG's general ones. This genome's genes are matched to them by orthology.
Only part of this genome's gene assignments is listed here.
Class: Pathway map

UDP-MurNAc biosynthesis, Fru-6P => UDP-MurNAc (module M00995, complete in this genome)
1. D-Fructose 6-phosphate => D-Glucosamine 6-phosphate. L-Glutamine + D-Fructose 6-phosphate <=> L-Glutamate + D-Glucosamine 6-phosphate (R00768, EC 2.6.1.16). Catalysed by glutamine---fructose-6-phosphate transaminase (isomerizing): glmS (ACOAPY_00865).
2. D-Glucosamine 6-phosphate => alpha-D-Glucosamine 1-phosphate. Reaction R02060.
3. alpha-D-Glucosamine 1-phosphate => N-Acetyl-alpha-D-glucosamine 1-phosphate. Acetyl-CoA + alpha-D-Glucosamine 1-phosphate <=> CoA + N-Acetyl-alpha-D-glucosamine 1-phosphate (R05332, EC 2.3.1.157). Catalysed by bifunctional UDP-N-acetylglucosamine pyrophosphorylase / glucosamine-1-phosphate N-acetyltransferase: glmU (ACOAPY_00855).
4. N-Acetyl-alpha-D-glucosamine 1-phosphate => UDP-N-acetyl-alpha-D-glucosamine. UTP + N-Acetyl-alpha-D-glucosamine 1-phosphate <=> Diphosphate + UDP-N-acetyl-alpha-D-glucosamine (R00416, EC 2.7.7.23). Catalysed by bifunctional UDP-N-acetylglucosamine pyrophosphorylase / glucosamine-1-phosphate N-acetyltransferase: glmU.
5. UDP-N-acetyl-alpha-D-glucosamine => UDP-N-acetyl-3-(1-carboxyvinyl)-D-glucosamine. Phosphoenolpyruvate + UDP-N-acetyl-alpha-D-glucosamine <=> UDP-N-acetyl-3-(1-carboxyvinyl)-D-glucosamine + Orthophosphate (R00660, EC 2.5.1.7). Catalysed by UDP-N-acetylglucosamine 1-carboxyvinyltransferase: murA (ACOAPY_17600).
6. UDP-N-acetyl-3-(1-carboxyvinyl)-D-glucosamine => UDP-N-acetylmuramate. Reaction R03191 or R03192.

Further reactions
UDP-N-acetyl-alpha-D-glucosamine => UDP-2-acetamido-2,6-dideoxy-beta-L-arabino-hexos-4-ulose. UDP-N-acetyl-alpha-D-glucosamine <=> UDP-2-acetamido-2,6-dideoxy-beta-L-arabino-hexos-4-ulose + H2O (R09697, EC 4.2.1.115). Catalysed by UDP-N-acetylglucosamine 4,6-dehydratase: pseB (ACOAPY_12400).
GDP-mannose => GDP-4-dehydro-6-deoxy-D-mannose. GDP-mannose <=> GDP-4-dehydro-6-deoxy-D-mannose + H2O (R00888, EC 4.2.1.47). Catalysed by GDPmannose 4,6-dehydratase: gmd (ACOAPY_00115).
3-Deoxy-D-manno-octulosonate => CMP-3-deoxy-D-manno-octulosonate. CTP + 3-Deoxy-D-manno-octulosonate <=> Diphosphate + CMP-3-deoxy-D-manno-octulosonate (R03351, EC 2.7.7.38). Catalysed by 3-deoxy-manno-octulosonate cytidylyltransferase (CMP-KDO synthetase): kdsB (ACOAPY_13565).

Modules complete in this genome
UDP-GlcNAc biosynthesis, prokaryotes, Fru-6P => UDP-GlcNAc (M00909)
UDP-MurNAc biosynthesis, Fru-6P => UDP-MurNAc (M00995)
